One subsystem of A3R12 (sirno/niche_expansion_data), a genome-scale metabolic model of an organism or community that the file does not name: 7 reactions and 3 genes.
The model file names no subsystems; reactions are grouped by the subsystem or pathway that their identifiers have in BiGG, VMH, KEGG or MetaCyc, so a group may be only a fragment of its pathway.

- (R)-2,3-Dihydroxy-3-methylpentanoate → H2O + R 2 Oxo 3 methylpentanoate in the cytosol. Dihydroxy acid dehydratase  2 3 dihydroxy 3 methylpentanoate, no gene assigned.
- H2O + L-Isoleucine + NAD+ ⇌ H+ + NADH + Ammonium + R 2 Oxo 3 methylpentanoate in the cytosol. Isoleucine dehydrogenase (EC 1.4.1.20, 1.4.1.9), encoded by SEED_fig_6666666_304701_peg_1472.
- Carbamoyl phosphate + L Ornithine ⇌ L-Citrulline + H+ + Phosphate in the cytosol. Ornithine carbamoyltransferase (EC 2.1.3.3), encoded by SEED_fig_6666666_304701_peg_2633.
- 2-Oxoglutarate + L Ornithine → L-Glutamate + L-Glutamate 5-semialdehyde in the cytosol. Ornithine transaminase (EC 2.6.1.13), no gene assigned.
- H2O + S-Ribosyl-L-homocysteine → L-Homocysteine + D-Ribose in the cytosol. 5 deoxyribos 5 ylhomocysteinase (EC 4.4.1.21), no gene assigned.
- Reduced thioredoxin + L Methionine S oxide → H2O + L-Methionine + Oxidized thioredoxin in the cytosol. L methionine S oxide reductase  trdrd (EC 1.8.4.13, 1.8.4.14), encoded by SEED_fig_6666666_304701_peg_534.
- Hydrogen peroxide + L-Methionine → H2O + L Methionine S oxide in the cytosol. L methionine S oxide reductase  H2O2, encoded by SEED_fig_6666666_304701_peg_534.

Subsystem: Amino acids and related molecules